JX_bin_12_pep (JianfengLiu1/Biohydrogen_GEMs_iMeta): Pentose phosphate pathway
Organism: an organism or community that the file does not name
8 reactions and 7 genes.
The model file names no subsystems; reactions are grouped by the subsystem or pathway that their identifiers have in BiGG, VMH, KEGG or MetaCyc, so a group may be only a fragment of its pathway.

1. PPM2_2
   2-deoxy-alpha-D-ribose 1-phosphate → 2-Deoxy-D-ribose 5-phosphate + 2 H+  (cytosol)
   Genes: JX_bin_12_GM000881

2. Ribose-5-phosphate isomerase, EC 5.3.1.6
   Alpha-D-Ribose 5-phosphate ⇌ D-Ribulose 5-phosphate  (cytosol)
   Genes: JX_bin_12_GM001569
   MetaNetX MNXR104084

3. Ribulose 5-phosphate 3-epimerase, EC 5.1.3.1
   D-Ribulose 5-phosphate ⇌ D-Xylulose 5-phosphate  (cytosol)
   Genes: JX_bin_12_GM000558
   Rhea 13677, 13678; KEGG R01529; MetaNetX MNXR104083

4. Transketolase, EC 2.2.1.1
   Alpha-D-Ribose 5-phosphate + D-Xylulose 5-phosphate ⇌ Glyceraldehyde 3-phosphate + Sedoheptulose 7-phosphate  (cytosol)
   Genes: JX_bin_12_GM000274
   MetaNetX MNXR104868

5. Transaldolase, EC 2.2.1.2
   Glyceraldehyde 3-phosphate + Sedoheptulose 7-phosphate ⇌ D-Erythrose 4-phosphate + D-Fructose 6-phosphate  (cytosol)
   Genes: JX_bin_12_GM001587
   Rhea 17053, 17054; KEGG R01827; MetaNetX MNXR104715

6. Sedoheptulose 1,7-bisphosphate D-glyceraldehyde-3-phosphate-lyase, EC 4.1.2.13
   Sedoheptulose 1,7-bisphosphate ⇌ Dihydroxyacetone phosphate + D-Erythrose 4-phosphate  (cytosol)
   Genes: JX_bin_12_GM001588
   Rhea 30167, 30168; KEGG R01829; MetaNetX MNXR99461

7. Transketolase, EC 2.2.1.1
   D-Erythrose 4-phosphate + D-Xylulose 5-phosphate ⇌ D-Fructose 6-phosphate + Glyceraldehyde 3-phosphate  (cytosol)
   Genes: JX_bin_12_GM000274
   Rhea 27626, 27627; KEGG R01830; MetaNetX MNXR104869

8. Phosphofructokinase (s7p), EC 2.7.1.11
   ATP + Sedoheptulose 7-phosphate → ADP + H+ + Sedoheptulose 1,7-bisphosphate  (cytosol)
   Genes: JX_bin_12_GM001107
   Rhea 31443, 31444; KEGG R01843; MetaNetX MNXR102510